Escherichia_albertii_Metacyc (JunGeng/Microbiota-D3): preQ0 biosynthesis
Organism: Escherichia albertii
3 reactions and 3 genes.

1. GTP cyclohydrolase;GTP cyclohydrolase I (GTP-CYCLOHYDRO-I-RXN), EC 3.5.4.16
   GTP + H2O → 7,8-dihydroneopterin 3'-triphosphate + formate + H+  (system)
   Genes: folE [WP_001139616.1]

2. 6-carboxy-5,6,7,8-tetrahydropterin synthase (RXN0-5507), EC 4.1.2.50
   7,8-dihydroneopterin 3'-triphosphate + H2O → acetaldehyde + 6-carboxy-5,6,7,8-tetrahydropterin + triphosphate + 2 H+  (system)
   Genes: queD [WP_072179105.1]

3. 7-cyano-7-deazaguanine synthase (RXN-12093), EC 6.3.4.20
   ammonium + ATP + 7-carboxy-7-deazaguanine → preQ0 + ADP + H+ + phosphate + H2O  (system)
   Genes: queC [WP_000817248.1]

Genes: folE, queD, queC